Benzoate degradation in Mycoplasma hominis (strain ATCC 23114 / NBRC 14850 / NCTC 10111 / PG21)
Subsystem of Path2Models BMID000000141306, a genome-scale metabolic model of Mycoplasma hominis (strain ATCC 23114 / NBRC 14850 / NCTC 10111 / PG21). It holds 1 reaction.
The model assigns no subsystems; reactions are grouped by the KEGG pathway of their KEGG reaction, so a group may be only a fragment of its pathway. Arrows are two-way because the pipeline did not curate directions.

reaction | equation | compartment | EC | gene rule | PMID
MNXR353_i: acetaldehyde:NAD+ oxidoreductase (CoA-acetylating) | H(+) + NADH(2-) + acetyl-CoA(4-) <-> CoA + acetaldehyde + NAD(+) | intracellular | 1.2.1.10 | - | -